One subsystem of BPE_RA4 (Devlin-Moyer/macaw), a genome-scale metabolic model of an organism or community that the file does not name: 14 reactions and 8 genes.

reaction | equation | compartment | EC | gene rule | PMID
5-methyltetrahydrofolate:NADP+ oxidoreductase | NADP+ + 5-Methyltetrahydrofolate ⇌ NADPH + H+ + 5,10-Methylenetetrahydrofolate | system | 1.5.1.20 | BP3066 | -
5,10-methylenetetrahydrofolate:NADP+ oxidoreductase | NADP+ + 5,10-Methylenetetrahydrofolate ⇌ NADPH + 5,10-Methenyltetrahydrofolate | system | 1.5.1.5 | BP2522 or BP0990 | -
5,10-Methenyltetrahydrofolate 5-hydrolase (decyclizing) | H2O + 5,10-Methenyltetrahydrofolate ⇌ H+ + 10-Formyltetrahydrofolate | system | 3.5.4.9 | BP2522 or BP0990 | -
10-Formyltetrahydrofolate:L-methionyl-tRNA N-formyltransferase | 10-Formyltetrahydrofolate + L-Methionyl-tRNA ⇌ Tetrahydrofolate + N-Formylmethionyl-tRNA | system | 2.1.2.9 | BP0551 | -
5,6,7,8-tetrahydrofolate:NAD+ oxidoreductase | NAD+ + Tetrahydrofolate ⇌ NADH + H+ + Dihydrofolate | system | 1.5.1.3 | BP3155 | -
5,6,7,8-tetrahydrofolate:NADP+ oxidoreductase | NADP+ + Tetrahydrofolate ⇌ NADPH + H+ + Dihydrofolate | system | 1.5.1.3 | BP3155 | -
dihydrofolate:NAD+ oxidoreductase | NAD+ + Dihydrofolate ⇌ NADH + H+ + Folate | system | 1.5.1.3 | BP3155 | -
5,6,7,8-tetrahydrofolate:NAD+ oxidoreductase | 2 NAD+ + Tetrahydrofolate ⇌ 2 NADH + 2 H+ + Folate | system | 1.5.1.3 | BP3155 | -
5,6,7,8-tetrahydrofolate:NADP+ oxidoreductase | 2 NADP+ + Tetrahydrofolate ⇌ 2 NADPH + 2 H+ + Folate | system | 1.5.1.3 | BP3155 | -
dihydrofolate:NADP+ oxidoreductase | NADP+ + Dihydrofolate ⇌ NADPH + H+ + Folate | system | 1.5.1.3 | BP3155 | -
rxn03005 | H2O + 5,10-Methenyltetrahydrofolate + 5'-Phosphoribosylglycinamide ⇌ Tetrahydrofolate + 5'-Phosphoribosyl-N-formylglycinamide | system | 2.1.2.2 | BP0702 | -
S-Aminomethyldihydrolipoylprotein:(6S)-tetrahydrofolate aminomethyltransferase (ammonia-forming) | H2O + 5,10-Methenyltetrahydrofolate → Folinic acid | system | 2.1.2.10 | BP0195 | -
5-Formyltetrahydrofolate cyclo-ligase (ADP-forming) | ATP + H+ + Folinic acid ⇌ ADP + Orthophosphate + 5,10-Methenyltetrahydrofolate | system | 6.3.3.2 | BP3061 | -
5-methyltetrahydrofolate:NAD+ oxidoreductase | NAD+ + 5-Methyltetrahydrofolate ⇌ NADH + H+ + 5,10-Methylenetetrahydrofolate | system | 1.5.1.20 | BP3066 | -

Genes: BP3155, BP2522, BP0990, BP3066, BP0195, BP3061, BP0551, BP0702

Subsystem: One carbon pool by folate